One subsystem of ecModel_batch (SysBioChalmers/EnzymeConstrained_humanModels), a genome-scale metabolic model of Homo sapiens: 380 reactions and 370 genes (part 1 of 2).

1. (arm)
   cocaine + H2O -> pmet_HMR_8643  (cytosol)
   Genes: CES2 or CES1

2. (No1)
   pmet_HMR_8643 [cytosol] + 1.1958e-07 prot_O00748 [extracellular] -> benzoate [cytosol] + ecgonine-methyl ester [cytosol] + H+ [cytosol]
   Genes: CES2

3. (No2)
   pmet_HMR_8643 [cytosol] + 4.2669e-07 prot_P23141 [extracellular] -> benzoate [cytosol] + ecgonine-methyl ester [cytosol] + H+ [cytosol]
   Genes: CES1

4. (No1)
   cocaine [endoplasmic reticulum] + H2O [endoplasmic reticulum] + 1.1958e-07 prot_O00748 [extracellular] -> benzoate [endoplasmic reticulum] + ecgonine-methyl ester [endoplasmic reticulum] + H+ [endoplasmic reticulum]
   Genes: CES2

5. (arm)
   hippurate + SAM -> pmet_HMR_9474  (cytosol)
   Genes: COMT or LRRC51 or TOMT

6. (No1)
   0.00028058 prot_P21964 [extracellular] + pmet_HMR_9474 [cytosol] -> O-methylhippurate [cytosol] + SAH [cytosol]
   Genes: COMT

7. (No2)
   0.00028058 prot_Q8WZ04 [extracellular] + pmet_HMR_9474 [cytosol] -> O-methylhippurate [cytosol] + SAH [cytosol]
   Genes: LRRC51

8. (arm)
   gamma-glutamyl-beta-cyanoalanine + H2O -> pmet_HMR_9571  (extracellular)
   Genes: GGT5 or GGT1 or GGT7 or GGTLC3

9. (No1)
   2.4155e-07 prot_P36269 + pmet_HMR_9571 -> glutamate + H+ + L-3-cyanoalanine  (extracellular)
   Genes: GGT5

10. (arm)
   glutamate + 2 H+ + L-3-cyanoalanine -> pmet_HMR_9572  (extracellular)
   Genes: GGT5 or GGT1 or GGT7 or GGTLC3

11. (No1)
   2.4155e-07 prot_P36269 + pmet_HMR_9572 -> CO2 + gamma-glutamyl-3-aminopropiononitrile + H2O  (extracellular)
   Genes: GGT5

12. (No2)
   2.4155e-07 prot_P19440 + pmet_HMR_9572 -> CO2 + gamma-glutamyl-3-aminopropiononitrile + H2O  (extracellular)
   Genes: GGT1

13. (No3)
   2.4155e-07 prot_Q9UJ14 + pmet_HMR_9572 -> CO2 + gamma-glutamyl-3-aminopropiononitrile + H2O  (extracellular)
   Genes: GGT7

14. (No4)
   2.4155e-07 prot_B5MD39 + pmet_HMR_9572 -> CO2 + gamma-glutamyl-3-aminopropiononitrile + H2O  (extracellular)
   Genes: GGTLC3

15. (No2)
   2.4155e-07 prot_P19440 + pmet_HMR_9571 -> glutamate + H+ + L-3-cyanoalanine  (extracellular)
   Genes: GGT1

16. (No3)
   2.4155e-07 prot_Q9UJ14 + pmet_HMR_9571 -> glutamate + H+ + L-3-cyanoalanine  (extracellular)
   Genes: GGT7

17. (No4)
   2.4155e-07 prot_B5MD39 + pmet_HMR_9571 -> glutamate + H+ + L-3-cyanoalanine  (extracellular)
   Genes: GGTLC3

18. HMR_9489, EC 3.1.3.17
   [phosphorylase A] + 4 H2O -> 2 [phosphorylase B] + 4 Pi  (cytosol)

19. (arm)
   2 [phosphorylase B] + 4 ATP -> pmet_HMR_9488  (cytosol)
   Genes: PHKA2 or CALM2 or PHKG2 or CALM3 or CALM1

20. (No1)
   pmet_HMR_9488 [cytosol] + 1.1455e-05 prot_P46019 [extracellular] -> [phosphorylase A] [cytosol] + 4 ADP [cytosol]
   Genes: PHKA2

21. (No2)
   pmet_HMR_9488 [cytosol] + 1.1455e-05 prot_P0DP24 [extracellular] -> [phosphorylase A] [cytosol] + 4 ADP [cytosol]
   Genes: CALM2

22. (No3)
   pmet_HMR_9488 [cytosol] + 1.1455e-05 prot_P15735 [extracellular] -> [phosphorylase A] [cytosol] + 4 ADP [cytosol]
   Genes: PHKG2

23. (No4)
   pmet_HMR_9488 [cytosol] + 1.1455e-05 prot_P0DP25 [extracellular] -> [phosphorylase A] [cytosol] + 4 ADP [cytosol]
   Genes: CALM3

24. (No5)
   pmet_HMR_9488 [cytosol] + 1.1455e-05 prot_P0DP23 [extracellular] -> [phosphorylase A] [cytosol] + 4 ADP [cytosol]
   Genes: CALM1

25. HMR_9494, EC 3.1.3.53
   [myosin light chain]-phosphate + H2O -> m00190c + Pi  (cytosol)

26. (arm)
   m00190c + ATP -> pmet_HMR_9493  (cytosol)
   Genes: MYLK or OBSL1

27. (No1)
   pmet_HMR_9493 [cytosol] + 5.3729e-05 prot_Q15746 [extracellular] -> [myosin light chain]-phosphate [cytosol] + ADP [cytosol]
   Genes: MYLK

28. (No2)
   pmet_HMR_9493 [cytosol] + 5.3729e-05 prot_O75147 [extracellular] -> [myosin light chain]-phosphate [cytosol] + ADP [cytosol]
   Genes: OBSL1

29. (arm)
   [pyruvate dehydrogenase (acetyl transferring)]-phosphate + H2O -> pmet_HMR_9516  (cytosol)
   Genes: PDP1 or PDP2

30. (No1)
   pmet_HMR_9516 [cytosol] + 4.8309e-05 prot_Q9P0J1 [extracellular] -> [pyruvate dehydrogenase (acetyl transferring)] [cytosol] + Pi [cytosol]
   Genes: PDP1

31. (arm)
   [pyruvate dehydrogenase (acetyl transferring)] + ATP -> pmet_HMR_9517  (cytosol)
   Genes: PDK2 or PDK3 or PDK1

32. (No1)
   pmet_HMR_9517 [cytosol] + 8.8183e-05 prot_Q15119 [extracellular] -> [pyruvate dehydrogenase (acetyl transferring)]-phosphate [cytosol] + ADP [cytosol] + H+ [cytosol]
   Genes: PDK2

33. (No2)
   pmet_HMR_9517 [cytosol] + 8.8183e-05 prot_Q15120 [extracellular] -> [pyruvate dehydrogenase (acetyl transferring)]-phosphate [cytosol] + ADP [cytosol] + H+ [cytosol]
   Genes: PDK3

34. (No3)
   pmet_HMR_9517 [cytosol] + 8.8183e-05 prot_Q15118 [extracellular] -> [pyruvate dehydrogenase (acetyl transferring)]-phosphate [cytosol] + ADP [cytosol] + H+ [cytosol]
   Genes: PDK1

35. (No2)
   pmet_HMR_9516 [cytosol] + 4.8309e-05 prot_Q9P2J9 [extracellular] -> [pyruvate dehydrogenase (acetyl transferring)] [cytosol] + Pi [cytosol]
   Genes: PDP2

36. (No1)
   GTP [cytosol] + L-hydroxylysine [cytosol] + 0.00019984 prot_A2RU49 [extracellular] -> GDP [cytosol] + 5-Phosphonooxy-L-lysine [cytosol]
   Genes: HYKK

37. (No1)
   H2O [cytosol] + 5-Phosphonooxy-L-lysine [cytosol] + 0.0086806 prot_Q8IUZ5 [extracellular] -> 2-aminoadipate 6-semialdehyde [cytosol] + H+ [cytosol] + NH3 [cytosol] + Pi [cytosol]
   Genes: PHYKPL

38. (reversible) (No1)
   GDP [cytosol] + 5-Phosphonooxy-L-lysine [cytosol] + 2.5253e-06 prot_A2RU49 [extracellular] -> GTP [cytosol] + L-hydroxylysine [cytosol]
   Genes: HYKK

39. (arm)
   [protein] + ATP -> pmet_HMR_9577  (cytosol)
   Genes: (TGFBR1 and TGFBR2) or (IKBKB and CHUK) or (CSNK2A2 and CSNK2A1) or (CDK8 and CDK19) or (RAF1 and BRAF) or CAMKK1 or PRKAR2B or MAP3K14 or MAP3K9 or CDKL3 or MARK4 or CDKL5 or CAMK1G or CDK11A or DYRK4 or MAP4K3 or MAP4K5 or CLK1 or VRK2 or MAP2K3 or DAPK2 or TRIO or MAPK9 or EIF2AK2 or CDK14 or RIOK2 or CDK17 or WNK1 or HIPK2 or PKN2 or MAP2K4 or SLK or CDK13 or ROCK1 or MAST4 or MAPK6 or TESK2 or CSNK2A2 or MAP4K4 or RPS6KA2 or PRKACA or SPEG or MARK2 or STK10 or MAP3K13 or NUAK1 or MARK3 or MAP2K7 or ARAF or MKNK1 or MOK or STK17B or ULK2 or MAP3K4 or MAST2 or EIF2AK1 or NLK or AURKA or MAPKAPK5 or MAP3K20 or MAP3K1 or SRPK1 or CDC7 or MAST3 or MKNK2 or MAPK1 or CDKL1 or VRK1 or RPS6KA5 or STK4 or CSNK2A1 or RIOK3 or PIM2 or CDK16 or STK24 or MAPK3 or SGK3 or RIPK2 or STK3 or DMPK or VRK3 or AURKC or AKT2 or PRKD2 or MAST1 or CDK6 or PRKAG2 or LIMK1 or TESK1 or MAPK8 or BMPR1A or MAP3K8 or RPS6KB1 or PRKAR1A or HIPK3 or CAMKK2 or MAPK14 or STK38 or CILK1 or PRP4K or TTK or CERT1 or CLK4 or CSNK1A1 or PRKAR2A or NEK11 or MAPKAPK3 or ACVR2B or NEK4 or ACVR1 or STK16 or PASK or STK25 or PRKD3 or AAK1 or AKT3 or CDK18 or NEK2 or RPS6KA1 or STK11 or SGK1 or NEK6 or NEK9 or MASTL or ACVR2A or CIT or PKN1 or CDK2 or RIOK1 or GTF2F1 or STK35 or MAP2K2 or DYRK2 or PKMYT1 or EIF2AK4 or PRKCSH or PAK4 or MAP3K10 or LATS1 or PRKAB2 or PRKAA1 or DSTYK or DCLK1 or CSNK1G2 or CDK7 or IRAK2 or CAMK1 or ROCK2 or TAOK3 or SRPK2 or MAP3K7 or CDK4 or ACVR1B or NEK3 or RPS6KC1 or CDK9 or PRPF4 or PIM1 or RIPK1 or NEK1 or MAP2K5 or CDK15 or BMP2K or MAP3K12 or TSSK4 or ULK3 or PDPK1 or MINK1 or CSNK1D or AKT1 or PLK4 or MAP3K6 or PRKACB or DYRK3 or CDC42BPA or CAMK2D or PLK2 or TLK2 or CASK or TAF1 or CAMK2G or PAK1 or ATM or CHEK1 or TAOK2 or LATS2 or CSNK1G3 or NEK7 or UHMK1 or CAMK4 or STK32B or PRKCA or LRRK1 or TNIK or CDK20 or BUB1B or SMG1 or DYRK1A or PINK1 or PSKH1 or KALRN or PKN3 or BRSK1 or TAOK1 or SIK3 or NEK8 or RPS6KA4 or MAPKAPK2 or HIPK1 or STK36 or NUAK2 or PRKCI or SNRK or PRKCD or STK17A or CDK5 or FASTK or MELK or STK32C or ILK or WEE1 or MAPK7 or PLK1 or CDK12 or DAPK3 or ULK4 or MAP4K2 or PBK or MLKL or MAP2K1 or CSNK1G1 or BUB1 or MAP3K2 or SIK2 or CDK1 or DCLK2 or PRKCE or EIF2AK3 or TP53RK or OXSR1 or MAP3K11 or PLK3 or BRSK2 or ATR or RPS6KB2 or CLK2 or ULK1 or RPS6KA3 or ERN1 or GAK or AURKB or CLK3 or PAK2 or LIMK2 or RIPK4 or TBK1 or CHEK2 or PRKX or IRAK1 or PRKD1 or CDK10 or MAPK11 or PRKG1 or BCR or MAPK12 or PRKAR1B or PIK3R4 or MAP3K5 or IRAK4 or PIM3 or TLK1 or STK39 or CDC42BPB or MAP3K3 or BMPR2 or WHR1 or CSNK2B or STK38L or CSNK1E or CDK11B or CDK3 or PRKDC or IKBKE

40. (No1)
   pmet_HMR_9577 [cytosol] + 2.8058e-05 prot_P36897 [extracellular] + 2.8058e-05 prot_P37173 [extracellular] -> ADP [cytosol] + phosphoprotein [cytosol]
   Genes: TGFBR1 and TGFBR2

41. (arm)
   H2O + phosphoprotein -> pmet_HMR_9578  (cytosol)
   Genes: (PPP3CA and PPP3R1) or (PPP2R1A and PPP2CA) or (PPP2CB and PPP2R1A and PPP2R2A) or PPP5C or PHLPP2 or CTDP1 or PPP2R3A or DUSP12 or PHLPP1 or SSH1 or PPM1F or CDKN3 or PPM1A or PPP3CB or DUSP3 or PTPMT1 or DUSP16 or EPM2A or DUSP22 or PPM1G or PPP6C or PPP1R3C or DUSP1 or PPP3CC or RPAP2 or STYXL1 or ILKAP or PPP2R1B or PPM1B or DUSP5 or DUSP6 or SSH2 or DUSP10 or DUSP11 or CTDSP1 or CTDSPL or DUSP15 or PPP4C or DUSP2 or DUSP23 or SSU72 or PPM1K or DUSP7 or PPM1M or UBLCP1 or DUSP18 or ENSG00000167393 or PPM1D or PPP1CA or SSH3 or CTDSP2 or PPP1R2 or DUSP8 or PPP1CC or DUSP28 or PPP1CB or PGAM5 or DUSP14

42. (No1)
   pmet_HMR_9578 [cytosol] + 1.634e-06 prot_P63098 [extracellular] + 1.634e-06 prot_Q08209 [extracellular] -> [protein] [cytosol] + Pi [cytosol]
   Genes: PPP3CA and PPP3R1

43. (No2)
   pmet_HMR_9578 [cytosol] + 1.634e-06 prot_P30153 [extracellular] + 1.634e-06 prot_P67775 [extracellular] -> [protein] [cytosol] + Pi [cytosol]
   Genes: PPP2R1A and PPP2CA

44. (No3)
   pmet_HMR_9578 [cytosol] + 1.634e-06 prot_P30153 [extracellular] + 1.634e-06 prot_P62714 [extracellular] + 1.634e-06 prot_P63151 [extracellular] -> [protein] [cytosol] + Pi [cytosol]
   Genes: PPP2CB and PPP2R1A and PPP2R2A

45. (No4)
   pmet_HMR_9578 [cytosol] + 1.634e-06 prot_P53041 [extracellular] -> [protein] [cytosol] + Pi [cytosol]
   Genes: PPP5C

46. (No5)
   pmet_HMR_9578 [cytosol] + 1.634e-06 prot_Q6ZVD8 [extracellular] -> [protein] [cytosol] + Pi [cytosol]
   Genes: PHLPP2

47. (No6)
   pmet_HMR_9578 [cytosol] + 1.634e-06 prot_Q9Y5B0 [extracellular] -> [protein] [cytosol] + Pi [cytosol]
   Genes: CTDP1

48. (No7)
   pmet_HMR_9578 [cytosol] + 2.8607e-07 prot_Q06190 [extracellular] -> [protein] [cytosol] + Pi [cytosol]
   Genes: PPP2R3A

49. (No8)
   1.0767e-06 prot_Q9UNI6 [extracellular] + pmet_HMR_9578 [cytosol] -> [protein] [cytosol] + Pi [cytosol]
   Genes: DUSP12

50. (No9)
   pmet_HMR_9578 [cytosol] + 1.634e-06 prot_O60346 [extracellular] -> [protein] [cytosol] + Pi [cytosol]
   Genes: PHLPP1

51. (No10)
   1.0767e-06 prot_Q8WYL5 [extracellular] + pmet_HMR_9578 [cytosol] -> [protein] [cytosol] + Pi [cytosol]
   Genes: SSH1

52. (No11)
   pmet_HMR_9578 [cytosol] + 1.634e-06 prot_P49593 [extracellular] -> [protein] [cytosol] + Pi [cytosol]
   Genes: PPM1F

53. (No12)
   1.0767e-06 prot_Q16667 [extracellular] + pmet_HMR_9578 [cytosol] -> [protein] [cytosol] + Pi [cytosol]
   Genes: CDKN3

54. (No13)
   pmet_HMR_9578 [cytosol] + 1.634e-06 prot_P35813 [extracellular] -> [protein] [cytosol] + Pi [cytosol]
   Genes: PPM1A

55. (No14)
   pmet_HMR_9578 [cytosol] + 1.634e-06 prot_P16298 [extracellular] -> [protein] [cytosol] + Pi [cytosol]
   Genes: PPP3CB

56. (No15)
   1.0767e-06 prot_P51452 [extracellular] + pmet_HMR_9578 [cytosol] -> [protein] [cytosol] + Pi [cytosol]
   Genes: DUSP3

57. (No16)
   1.0767e-06 prot_Q8WUK0 [extracellular] + pmet_HMR_9578 [cytosol] -> [protein] [cytosol] + Pi [cytosol]
   Genes: PTPMT1

58. (No17)
   1.0767e-06 prot_Q9BY84 [extracellular] + pmet_HMR_9578 [cytosol] -> [protein] [cytosol] + Pi [cytosol]
   Genes: DUSP16

59. (No18)
   2.8607e-07 prot_O95278 [extracellular] + pmet_HMR_9578 [cytosol] -> [protein] [cytosol] + Pi [cytosol]
   Genes: EPM2A

60. (No19)
   1.0767e-06 prot_Q9NRW4 [extracellular] + pmet_HMR_9578 [cytosol] -> [protein] [cytosol] + Pi [cytosol]
   Genes: DUSP22

61. (No20)
   pmet_HMR_9578 [cytosol] + 1.634e-06 prot_O15355 [extracellular] -> [protein] [cytosol] + Pi [cytosol]
   Genes: PPM1G

62. (No21)
   pmet_HMR_9578 [cytosol] + 1.634e-06 prot_O00743 [extracellular] -> [protein] [cytosol] + Pi [cytosol]
   Genes: PPP6C

63. (No22)
   2.8607e-07 prot_Q9UQK1 [extracellular] + pmet_HMR_9578 [cytosol] -> [protein] [cytosol] + Pi [cytosol]
   Genes: PPP1R3C

64. (No23)
   1.0767e-06 prot_P28562 [extracellular] + pmet_HMR_9578 [cytosol] -> [protein] [cytosol] + Pi [cytosol]
   Genes: DUSP1

65. (No24)
   pmet_HMR_9578 [cytosol] + 1.634e-06 prot_P48454 [extracellular] -> [protein] [cytosol] + Pi [cytosol]
   Genes: PPP3CC

66. (No25)
   pmet_HMR_9578 [cytosol] + 1.634e-06 prot_Q8IXW5 [extracellular] -> [protein] [cytosol] + Pi [cytosol]
   Genes: RPAP2

67. (No26)
   2.8607e-07 prot_Q9Y6J8 [extracellular] + pmet_HMR_9578 [cytosol] -> [protein] [cytosol] + Pi [cytosol]
   Genes: STYXL1

68. (No27)
   pmet_HMR_9578 [cytosol] + 1.634e-06 prot_Q9H0C8 [extracellular] -> [protein] [cytosol] + Pi [cytosol]
   Genes: ILKAP

69. (No28)
   pmet_HMR_9578 [cytosol] + 2.8607e-07 prot_P30154 [extracellular] -> [protein] [cytosol] + Pi [cytosol]
   Genes: PPP2R1B

70. (No29)
   pmet_HMR_9578 [cytosol] + 1.634e-06 prot_O75688 [extracellular] -> [protein] [cytosol] + Pi [cytosol]
   Genes: PPM1B

71. (No30)
   1.0767e-06 prot_Q16690 [extracellular] + pmet_HMR_9578 [cytosol] -> [protein] [cytosol] + Pi [cytosol]
   Genes: DUSP5

72. (No31)
   1.0767e-06 prot_Q16828 [extracellular] + pmet_HMR_9578 [cytosol] -> [protein] [cytosol] + Pi [cytosol]
   Genes: DUSP6

73. (No32)
   1.0767e-06 prot_Q76I76 [extracellular] + pmet_HMR_9578 [cytosol] -> [protein] [cytosol] + Pi [cytosol]
   Genes: SSH2

74. (No33)
   1.0767e-06 prot_Q9Y6W6 [extracellular] + pmet_HMR_9578 [cytosol] -> [protein] [cytosol] + Pi [cytosol]
   Genes: DUSP10

75. (No34)
   2.8607e-07 prot_O75319 [extracellular] + pmet_HMR_9578 [cytosol] -> [protein] [cytosol] + Pi [cytosol]
   Genes: DUSP11

76. (No35)
   pmet_HMR_9578 [cytosol] + 1.634e-06 prot_Q9GZU7 [extracellular] -> [protein] [cytosol] + Pi [cytosol]
   Genes: CTDSP1

77. (No36)
   pmet_HMR_9578 [cytosol] + 1.634e-06 prot_O15194 [extracellular] -> [protein] [cytosol] + Pi [cytosol]
   Genes: CTDSPL

78. (No37)
   1.0767e-06 prot_Q9H1R2 [extracellular] + pmet_HMR_9578 [cytosol] -> [protein] [cytosol] + Pi [cytosol]
   Genes: DUSP15

79. (No38)
   pmet_HMR_9578 [cytosol] + 1.634e-06 prot_P60510 [extracellular] -> [protein] [cytosol] + Pi [cytosol]
   Genes: PPP4C

80. (No39)
   1.0767e-06 prot_Q05923 [extracellular] + pmet_HMR_9578 [cytosol] -> [protein] [cytosol] + Pi [cytosol]
   Genes: DUSP2

81. (No40)
   1.0767e-06 prot_Q9BVJ7 [extracellular] + pmet_HMR_9578 [cytosol] -> [protein] [cytosol] + Pi [cytosol]
   Genes: DUSP23

82. (No41)
   pmet_HMR_9578 [cytosol] + 1.634e-06 prot_Q9NP77 [extracellular] -> [protein] [cytosol] + Pi [cytosol]
   Genes: SSU72

83. (No42)
   pmet_HMR_9578 [cytosol] + 1.634e-06 prot_Q8N3J5 [extracellular] -> [protein] [cytosol] + Pi [cytosol]
   Genes: PPM1K

84. (No43)
   1.0767e-06 prot_Q16829 [extracellular] + pmet_HMR_9578 [cytosol] -> [protein] [cytosol] + Pi [cytosol]
   Genes: DUSP7

85. (No44)
   pmet_HMR_9578 [cytosol] + 1.634e-06 prot_Q96MI6 [extracellular] -> [protein] [cytosol] + Pi [cytosol]
   Genes: PPM1M

86. (No45)
   pmet_HMR_9578 [cytosol] + 1.634e-06 prot_Q8WVY7 [extracellular] -> [protein] [cytosol] + Pi [cytosol]
   Genes: UBLCP1

87. (No46)
   1.0767e-06 prot_Q8NEJ0 [extracellular] + pmet_HMR_9578 [cytosol] -> [protein] [cytosol] + Pi [cytosol]
   Genes: DUSP18

88. (No47)
   pmet_HMR_9578 [cytosol] + 2.8607e-07 prot_Q9Y5P8 [extracellular] -> [protein] [cytosol] + Pi [cytosol]
   Genes: ENSG00000167393

89. (No48)
   pmet_HMR_9578 [cytosol] + 1.634e-06 prot_O15297 [extracellular] -> [protein] [cytosol] + Pi [cytosol]
   Genes: PPM1D

90. (No49)
   pmet_HMR_9578 [cytosol] + 1.634e-06 prot_P62136 [extracellular] -> [protein] [cytosol] + Pi [cytosol]
   Genes: PPP1CA

91. (No50)
   1.0767e-06 prot_Q8TE77 [extracellular] + pmet_HMR_9578 [cytosol] -> [protein] [cytosol] + Pi [cytosol]
   Genes: SSH3

92. (No2)
   pmet_HMR_9577 [cytosol] + 2.8058e-05 prot_O14920 [extracellular] + 2.8058e-05 prot_O15111 [extracellular] -> ADP [cytosol] + phosphoprotein [cytosol]
   Genes: IKBKB and CHUK

93. (No3)
   pmet_HMR_9577 [cytosol] + 1.7361 prot_P19784 [extracellular] + 1.7361 prot_P68400 [extracellular] -> ADP [cytosol] + phosphoprotein [cytosol]
   Genes: CSNK2A2 and CSNK2A1

94. (No4)
   pmet_HMR_9577 [cytosol] + 0.00099206 prot_P49336 [extracellular] + 0.00099206 prot_Q9BWU1 [extracellular] -> ADP [cytosol] + phosphoprotein [cytosol]
   Genes: CDK8 and CDK19

95. (No5)
   pmet_HMR_9577 [cytosol] + 1.7361 prot_P04049 [extracellular] + 1.7361 prot_P15056 [extracellular] -> ADP [cytosol] + phosphoprotein [cytosol]
   Genes: RAF1 and BRAF

96. (No6)
   pmet_HMR_9577 [cytosol] + 2.8058e-05 prot_Q8N5S9 [extracellular] -> ADP [cytosol] + phosphoprotein [cytosol]
   Genes: CAMKK1

97. (No7)
   pmet_HMR_9577 [cytosol] + 2.1368e-06 prot_P31323 [extracellular] -> ADP [cytosol] + phosphoprotein [cytosol]
   Genes: PRKAR2B

98. (No8)
   pmet_HMR_9577 [cytosol] + 0.0010684 prot_Q99558 [extracellular] -> ADP [cytosol] + phosphoprotein [cytosol]
   Genes: MAP3K14

99. (No9)
   pmet_HMR_9577 [cytosol] + 0.0010684 prot_P80192 [extracellular] -> ADP [cytosol] + phosphoprotein [cytosol]
   Genes: MAP3K9

100. (No10)
   pmet_HMR_9577 [cytosol] + 0.00099206 prot_Q8IVW4 [extracellular] -> ADP [cytosol] + phosphoprotein [cytosol]
   Genes: CDKL3

101. (No11)
   pmet_HMR_9577 [cytosol] + 1.7361 prot_Q96L34 [extracellular] -> ADP [cytosol] + phosphoprotein [cytosol]
   Genes: MARK4

102. (No12)
   pmet_HMR_9577 [cytosol] + 0.00099206 prot_O76039 [extracellular] -> ADP [cytosol] + phosphoprotein [cytosol]
   Genes: CDKL5

103. (No13)
   pmet_HMR_9577 [cytosol] + 2.8058e-05 prot_Q96NX5 [extracellular] -> ADP [cytosol] + phosphoprotein [cytosol]
   Genes: CAMK1G

104. (No14)
   pmet_HMR_9577 [cytosol] + 0.00099206 prot_Q9UQ88 [extracellular] -> ADP [cytosol] + phosphoprotein [cytosol]
   Genes: CDK11A

105. (No15)
   5.291e-05 prot_Q9NR20 [extracellular] + pmet_HMR_9577 [cytosol] -> ADP [cytosol] + phosphoprotein [cytosol]
   Genes: DYRK4

106. (No16)
   pmet_HMR_9577 [cytosol] + 1.7361 prot_Q8IVH8 [extracellular] -> ADP [cytosol] + phosphoprotein [cytosol]
   Genes: MAP4K3

107. (No17)
   pmet_HMR_9577 [cytosol] + 1.7361 prot_Q9Y4K4 [extracellular] -> ADP [cytosol] + phosphoprotein [cytosol]
   Genes: MAP4K5

108. (No18)
   5.291e-05 prot_P49759 [extracellular] + pmet_HMR_9577 [cytosol] -> ADP [cytosol] + phosphoprotein [cytosol]
   Genes: CLK1

109. (No19)
   pmet_HMR_9577 [cytosol] + 1.7361 prot_Q86Y07 [extracellular] -> ADP [cytosol] + phosphoprotein [cytosol]
   Genes: VRK2

110. (No20)
   0.003268 prot_P46734 [extracellular] + pmet_HMR_9577 [cytosol] -> ADP [cytosol] + phosphoprotein [cytosol]
   Genes: MAP2K3

111. (No21)
   pmet_HMR_9577 [cytosol] + 1.7361 prot_Q9UIK4 [extracellular] -> ADP [cytosol] + phosphoprotein [cytosol]
   Genes: DAPK2

112. (No22)
   pmet_HMR_9577 [cytosol] + 1.7361 prot_O75962 [extracellular] -> ADP [cytosol] + phosphoprotein [cytosol]
   Genes: TRIO

113. (No23)
   pmet_HMR_9577 [cytosol] + 0.00028345 prot_P45984 [extracellular] -> ADP [cytosol] + phosphoprotein [cytosol]
   Genes: MAPK9

114. (No24)
   pmet_HMR_9577 [cytosol] + 5.0505e-06 prot_P19525 [extracellular] -> ADP [cytosol] + phosphoprotein [cytosol]
   Genes: EIF2AK2

115. (No25)
   pmet_HMR_9577 [cytosol] + 0.00099206 prot_O94921 [extracellular] -> ADP [cytosol] + phosphoprotein [cytosol]
   Genes: CDK14

116. (No26)
   pmet_HMR_9577 [cytosol] + 1.7361 prot_Q9BVS4 [extracellular] -> ADP [cytosol] + phosphoprotein [cytosol]
   Genes: RIOK2

117. (No27)
   pmet_HMR_9577 [cytosol] + 0.00099206 prot_Q00537 [extracellular] -> ADP [cytosol] + phosphoprotein [cytosol]
   Genes: CDK17

118. (No28)
   pmet_HMR_9577 [cytosol] + 1.7361 prot_Q9H4A3 [extracellular] -> ADP [cytosol] + phosphoprotein [cytosol]
   Genes: WNK1

119. (No29)
   pmet_HMR_9577 [cytosol] + 1.7361 prot_Q9H2X6 [extracellular] -> ADP [cytosol] + phosphoprotein [cytosol]
   Genes: HIPK2

120. (No30)
   pmet_HMR_9577 [cytosol] + 2.8058e-05 prot_Q16513 [extracellular] -> ADP [cytosol] + phosphoprotein [cytosol]
   Genes: PKN2

121. (No31)
   0.003268 prot_P45985 [extracellular] + pmet_HMR_9577 [cytosol] -> ADP [cytosol] + phosphoprotein [cytosol]
   Genes: MAP2K4

122. (No32)
   pmet_HMR_9577 [cytosol] + 1.7361 prot_Q9H2G2 [extracellular] -> ADP [cytosol] + phosphoprotein [cytosol]
   Genes: SLK

123. (No33)
   pmet_HMR_9577 [cytosol] + 0.00099206 prot_Q14004 [extracellular] -> ADP [cytosol] + phosphoprotein [cytosol]
   Genes: CDK13

124. (No34)
   pmet_HMR_9577 [cytosol] + 1.7361 prot_Q13464 [extracellular] -> ADP [cytosol] + phosphoprotein [cytosol]
   Genes: ROCK1

125. (No35)
   pmet_HMR_9577 [cytosol] + 1.7361 prot_O15021 [extracellular] -> ADP [cytosol] + phosphoprotein [cytosol]
   Genes: MAST4

126. (No36)
   pmet_HMR_9577 [cytosol] + 0.00028345 prot_Q16659 [extracellular] -> ADP [cytosol] + phosphoprotein [cytosol]
   Genes: MAPK6

127. (No37)
   5.291e-05 prot_Q96S53 [extracellular] + pmet_HMR_9577 [cytosol] -> ADP [cytosol] + phosphoprotein [cytosol]
   Genes: TESK2

128. (No38)
   pmet_HMR_9577 [cytosol] + 1.7361 prot_P19784 [extracellular] -> ADP [cytosol] + phosphoprotein [cytosol]
   Genes: CSNK2A2

129. (No39)
   pmet_HMR_9577 [cytosol] + 1.7361 prot_O95819 [extracellular] -> ADP [cytosol] + phosphoprotein [cytosol]
   Genes: MAP4K4

130. (No40)
   pmet_HMR_9577 [cytosol] + 1.7361 prot_Q15349 [extracellular] -> ADP [cytosol] + phosphoprotein [cytosol]
   Genes: RPS6KA2

131. (No41)
   pmet_HMR_9577 [cytosol] + 1.4172e-05 prot_P17612 [extracellular] -> ADP [cytosol] + phosphoprotein [cytosol]
   Genes: PRKACA

132. (No42)
   pmet_HMR_9577 [cytosol] + 1.7361 prot_Q15772 [extracellular] -> ADP [cytosol] + phosphoprotein [cytosol]
   Genes: SPEG

133. (No43)
   pmet_HMR_9577 [cytosol] + 1.7361 prot_Q7KZI7 [extracellular] -> ADP [cytosol] + phosphoprotein [cytosol]
   Genes: MARK2

134. (No44)
   pmet_HMR_9577 [cytosol] + 1.7361 prot_O94804 [extracellular] -> ADP [cytosol] + phosphoprotein [cytosol]
   Genes: STK10

135. (No45)
   pmet_HMR_9577 [cytosol] + 0.0010684 prot_O43283 [extracellular] -> ADP [cytosol] + phosphoprotein [cytosol]
   Genes: MAP3K13

136. (No46)
   pmet_HMR_9577 [cytosol] + 1.7361 prot_O60285 [extracellular] -> ADP [cytosol] + phosphoprotein [cytosol]
   Genes: NUAK1

137. (No47)
   pmet_HMR_9577 [cytosol] + 1.7361 prot_P27448 [extracellular] -> ADP [cytosol] + phosphoprotein [cytosol]
   Genes: MARK3

138. (No48)
   0.003268 prot_O14733 [extracellular] + pmet_HMR_9577 [cytosol] -> ADP [cytosol] + phosphoprotein [cytosol]
   Genes: MAP2K7

139. (No49)
   pmet_HMR_9577 [cytosol] + 1.7361 prot_P10398 [extracellular] -> ADP [cytosol] + phosphoprotein [cytosol]
   Genes: ARAF

140. (No50)
   pmet_HMR_9577 [cytosol] + 1.7361 prot_Q9BUB5 [extracellular] -> ADP [cytosol] + phosphoprotein [cytosol]
   Genes: MKNK1

141. (No51)
   pmet_HMR_9577 [cytosol] + 0.00099206 prot_Q9UQ07 [extracellular] -> ADP [cytosol] + phosphoprotein [cytosol]
   Genes: MOK

142. (No52)
   pmet_HMR_9577 [cytosol] + 1.7361 prot_O94768 [extracellular] -> ADP [cytosol] + phosphoprotein [cytosol]
   Genes: STK17B

143. (No53)
   pmet_HMR_9577 [cytosol] + 1.7361 prot_Q8IYT8 [extracellular] -> ADP [cytosol] + phosphoprotein [cytosol]
   Genes: ULK2

144. (No54)
   pmet_HMR_9577 [cytosol] + 0.0010684 prot_Q9Y6R4 [extracellular] -> ADP [cytosol] + phosphoprotein [cytosol]
   Genes: MAP3K4

145. (No55)
   pmet_HMR_9577 [cytosol] + 1.7361 prot_Q6P0Q8 [extracellular] -> ADP [cytosol] + phosphoprotein [cytosol]
   Genes: MAST2

146. (No56)
   pmet_HMR_9577 [cytosol] + 1.7361 prot_Q9BQI3 [extracellular] -> ADP [cytosol] + phosphoprotein [cytosol]
   Genes: EIF2AK1

147. (No57)
   pmet_HMR_9577 [cytosol] + 0.00028345 prot_Q9UBE8 [extracellular] -> ADP [cytosol] + phosphoprotein [cytosol]
   Genes: NLK

148. (No58)
   pmet_HMR_9577 [cytosol] + 1.7361 prot_O14965 [extracellular] -> ADP [cytosol] + phosphoprotein [cytosol]
   Genes: AURKA

149. (No59)
   pmet_HMR_9577 [cytosol] + 1.7361 prot_Q8IW41 [extracellular] -> ADP [cytosol] + phosphoprotein [cytosol]
   Genes: MAPKAPK5

150. (No60)
   pmet_HMR_9577 [cytosol] + 0.0010684 prot_Q9NYL2 [extracellular] -> ADP [cytosol] + phosphoprotein [cytosol]
   Genes: MAP3K20

151. (No61)
   pmet_HMR_9577 [cytosol] + 0.0010684 prot_Q13233 [extracellular] -> ADP [cytosol] + phosphoprotein [cytosol]
   Genes: MAP3K1

152. (No62)
   pmet_HMR_9577 [cytosol] + 1.7361 prot_Q96SB4 [extracellular] -> ADP [cytosol] + phosphoprotein [cytosol]
   Genes: SRPK1

153. (No63)
   pmet_HMR_9577 [cytosol] + 1.7361 prot_O00311 [extracellular] -> ADP [cytosol] + phosphoprotein [cytosol]
   Genes: CDC7

154. (No64)
   pmet_HMR_9577 [cytosol] + 1.7361 prot_O60307 [extracellular] -> ADP [cytosol] + phosphoprotein [cytosol]
   Genes: MAST3

155. (No65)
   pmet_HMR_9577 [cytosol] + 1.7361 prot_Q9HBH9 [extracellular] -> ADP [cytosol] + phosphoprotein [cytosol]
   Genes: MKNK2

156. (No66)
   pmet_HMR_9577 [cytosol] + 0.00028345 prot_P28482 [extracellular] -> ADP [cytosol] + phosphoprotein [cytosol]
   Genes: MAPK1

157. (No67)
   pmet_HMR_9577 [cytosol] + 0.00099206 prot_Q00532 [extracellular] -> ADP [cytosol] + phosphoprotein [cytosol]
   Genes: CDKL1

158. (No68)
   pmet_HMR_9577 [cytosol] + 1.7361 prot_Q99986 [extracellular] -> ADP [cytosol] + phosphoprotein [cytosol]
   Genes: VRK1

159. (No69)
   pmet_HMR_9577 [cytosol] + 1.7361 prot_O75582 [extracellular] -> ADP [cytosol] + phosphoprotein [cytosol]
   Genes: RPS6KA5

160. (No70)
   pmet_HMR_9577 [cytosol] + 1.7361 prot_Q13043 [extracellular] -> ADP [cytosol] + phosphoprotein [cytosol]
   Genes: STK4

161. (No71)
   pmet_HMR_9577 [cytosol] + 1.7361 prot_P68400 [extracellular] -> ADP [cytosol] + phosphoprotein [cytosol]
   Genes: CSNK2A1

162. (No72)
   pmet_HMR_9577 [cytosol] + 1.7361 prot_O14730 [extracellular] -> ADP [cytosol] + phosphoprotein [cytosol]
   Genes: RIOK3

163. (No73)
   pmet_HMR_9577 [cytosol] + 1.7361 prot_Q9P1W9 [extracellular] -> ADP [cytosol] + phosphoprotein [cytosol]
   Genes: PIM2

164. (No74)
   pmet_HMR_9577 [cytosol] + 0.00099206 prot_Q00536 [extracellular] -> ADP [cytosol] + phosphoprotein [cytosol]
   Genes: CDK16

165. (No75)
   pmet_HMR_9577 [cytosol] + 1.7361 prot_Q9Y6E0 [extracellular] -> ADP [cytosol] + phosphoprotein [cytosol]
   Genes: STK24

166. (No76)
   pmet_HMR_9577 [cytosol] + 0.00028345 prot_P27361 [extracellular] -> ADP [cytosol] + phosphoprotein [cytosol]
   Genes: MAPK3

167. (No77)
   pmet_HMR_9577 [cytosol] + 1.7361 prot_Q96BR1 [extracellular] -> ADP [cytosol] + phosphoprotein [cytosol]
   Genes: SGK3

168. (No78)
   pmet_HMR_9577 [cytosol] + 5.0505e-06 prot_O43353 [extracellular] -> ADP [cytosol] + phosphoprotein [cytosol]
   Genes: RIPK2

169. (No79)
   pmet_HMR_9577 [cytosol] + 1.7361 prot_Q13188 [extracellular] -> ADP [cytosol] + phosphoprotein [cytosol]
   Genes: STK3

170. (No80)
   pmet_HMR_9577 [cytosol] + 1.7361 prot_Q09013 [extracellular] -> ADP [cytosol] + phosphoprotein [cytosol]
   Genes: DMPK

171. (No81)
   pmet_HMR_9577 [cytosol] + 2.1368e-06 prot_Q8IV63 [extracellular] -> ADP [cytosol] + phosphoprotein [cytosol]
   Genes: VRK3

172. (No82)
   pmet_HMR_9577 [cytosol] + 1.7361 prot_Q9UQB9 [extracellular] -> ADP [cytosol] + phosphoprotein [cytosol]
   Genes: AURKC

173. (No83)
   pmet_HMR_9577 [cytosol] + 1.7361 prot_P31751 [extracellular] -> ADP [cytosol] + phosphoprotein [cytosol]
   Genes: AKT2

174. (No84)
   pmet_HMR_9577 [cytosol] + 2.8058e-05 prot_Q9BZL6 [extracellular] -> ADP [cytosol] + phosphoprotein [cytosol]
   Genes: PRKD2

175. (No85)
   pmet_HMR_9577 [cytosol] + 1.7361 prot_Q9Y2H9 [extracellular] -> ADP [cytosol] + phosphoprotein [cytosol]
   Genes: MAST1

176. (No86)
   pmet_HMR_9577 [cytosol] + 0.00099206 prot_Q00534 [extracellular] -> ADP [cytosol] + phosphoprotein [cytosol]
   Genes: CDK6

177. (No87)
   pmet_HMR_9577 [cytosol] + 2.1368e-06 prot_Q9UGJ0 [extracellular] -> ADP [cytosol] + phosphoprotein [cytosol]
   Genes: PRKAG2

178. (No88)
   pmet_HMR_9577 [cytosol] + 1.7361 prot_P53667 [extracellular] -> ADP [cytosol] + phosphoprotein [cytosol]
   Genes: LIMK1

Subsystem: Isolated